blankName (saracardoso/Metabolic_Models): Drug metabolism (part 3 of 4)
Organism: Homo sapiens
572 reactions and 55 genes.

- H+ + NADPH + O2 + 1'-OH-midazolam => H2O + NADP+ + 1,4-Dihydroxy-midazolam in the endoplasmic reticulum. oxidation of 1-OH-midazolam to 1,4-Dihydroxy-midazolam in hepatocytes (EC 1.14.13.-, 1.14.14.1), encoded by CYP3A5 or CYP3A4. PMID 8689807, 3196361, 8185679, 18256203, 17635335. Closed in the default model.
- H+ + SAH + 15-DMT or M-III, 15-O-desmethyl tacrolimus => SAM + 13,15-O-didesmethyl tacrolimus in the endoplasmic reticulum. demthylation of 15-O-desmethyl tacrolimus to 13,15-O-didesmethyl tacrolimus in hepatocytes, no gene assigned. PMID 12190331, 7536652, 17965516. Closed in the default model.
- H+ + SAH + 15-DMT or M-III, 15-O-desmethyl tacrolimus => SAM + 15,31-O-Didesmethyl-tacrolimus in the endoplasmic reticulum. demethylation of 15-O-desmethyl tacrolimus to 15, 31-O-Didesmethyl-tacrolimus in hepatocytes, no gene assigned. PMID 12190331, 7536652, 17965516. Closed in the default model.
- 15,31-O-Didesmethyl-tacrolimus [endoplasmic reticulum] => 15,31-O-Didesmethyl-tacrolimus [cytosol]. 1531TACRitr, no gene assigned. Closed in the default model.
- ATP [cytosol] + H2O [cytosol] + 15,31-O-Didesmethyl-tacrolimus [cytosol] => ADP [cytosol] + H+ [cytosol] + Pi [cytosol] + 15,31-O-Didesmethyl-tacrolimus [extracellular]. efflux of 15, 31-O-Didesmethyl-tacrolimus into bile, no gene assigned. PMID 10348790, 17965516, 12190331, 7534100. Closed in the default model.
- 15,31-O-Didesmethyl-tacrolimus [cytosol] => 15,31-O-Didesmethyl-tacrolimus [extracellular]. exit of 15, 31-O-Didesmethyl-tacrolimus into hepatic vein, no gene assigned. PMID 10348790, 17965516, 12190331, 7534100. Closed in the default model.
- H+ + SAH + 31-DMT or M-II, 31-O-desmethyl tacrolimus => SAM + 15,31-O-Didesmethyl-tacrolimus in the endoplasmic reticulum. demethylation of 31-O-desmethyl tacrolimus to 15, 31-O-Didesmethyl-tacrolimus in hepatocytes, no gene assigned. PMID 12190331, 7536652, 17965516. Closed in the default model.
- H+ + SAH + Tacrolimus => SAM + 15-DMT or M-III, 15-O-desmethyl tacrolimus in the endoplasmic reticulum. demethylation of tacrolimus to 15-O-desmethyl tacrolimus in hepatocytes, no gene assigned. PMID 16501005, 12190331, 7536652, 1382896. Closed in the default model.
- 15-DMT or M-III, 15-O-desmethyl tacrolimus [endoplasmic reticulum] => 15-DMT or M-III, 15-O-desmethyl tacrolimus [cytosol]. 15DMTitr, no gene assigned. Closed in the default model.
- ATP [cytosol] + H2O [cytosol] + 15-DMT or M-III, 15-O-desmethyl tacrolimus [cytosol] => ADP [cytosol] + H+ [cytosol] + Pi [cytosol] + 15-DMT or M-III, 15-O-desmethyl tacrolimus [extracellular]. efflux of 15-O-desmethyl tacrolimus into intestinal lumen by ABC transporter, no gene assigned. PMID 12190331. Closed in the default model.
- 15-DMT or M-III, 15-O-desmethyl tacrolimus [cytosol] => 15-DMT or M-III, 15-O-desmethyl tacrolimus [extracellular]. exit of 15-O-desmethyl tacrolimus into portal blood, no gene assigned. PMID 12676880, 8732283, 12676880. Closed in the default model.
- UDP-glucuronate + 1'-OH-midazolam => H+ + UDP + 1'-OH-midazolam-glucuronide in the endoplasmic reticulum. glucuronidation of 1-OH-midazolam in enterocytes, encoded by UGT2B4 or UGT2B7 or UGT1A4. PMID 17998299. Closed in the default model.
- 1'-OH-midazolam-glucuronide [endoplasmic reticulum] => 1'-OH-midazolam-glucuronide [cytosol]. 1HMDGLUCitr, no gene assigned. Closed in the default model.
- H+ + NADPH + O2 + Midazolam => H2O + NADP+ + 1'-OH-midazolam in the endoplasmic reticulum. oxidation of midazolam to 1-OH-midazolam in hepatocytes (EC 1.14.13.-, 1.14.14.1), encoded by CYP3A5 or CYP3A4. PMID 8689807, 3196361, 8185679, 18256203, 17635335. Closed in the default model.
- 1'-OH-midazolam [endoplasmic reticulum] => 1'-OH-midazolam [cytosol]. 1OHMDZitr, no gene assigned. Closed in the default model.
- 1'-OH-midazolam [cytosol] => 1'-OH-midazolam [extracellular]. efflux of 1-OH-midazolam into portal blood, no gene assigned. PMID 17498391. Closed in the default model.
- H+ + SAH + Tacrolimus => SAM + 31-DMT or M-II, 31-O-desmethyl tacrolimus in the endoplasmic reticulum. demethylation of tacrolimus to 31-O-desmethyl tacrolimus in hepatocytes, no gene assigned. PMID 16501005, 12190331, 7536652, 1382896. Closed in the default model.
- 31-DMT or M-II, 31-O-desmethyl tacrolimus [endoplasmic reticulum] => 31-DMT or M-II, 31-O-desmethyl tacrolimus [cytosol]. 31DMTitr, no gene assigned. Closed in the default model.
- ATP [cytosol] + H2O [cytosol] + 31-DMT or M-II, 31-O-desmethyl tacrolimus [cytosol] => ADP [cytosol] + H+ [cytosol] + Pi [cytosol] + 31-DMT or M-II, 31-O-desmethyl tacrolimus [extracellular]. efflux of 31-O-desmethyl tacrolimus into intestinal lumen by ABC transporter, no gene assigned. PMID 12190331. Closed in the default model.
- 31-DMT or M-II, 31-O-desmethyl tacrolimus [cytosol] => 31-DMT or M-II, 31-O-desmethyl tacrolimus [extracellular]. exit of 31-O-desmethyl tacrolimus into portal blood, no gene assigned. PMID 12676880, 8732283, 12676880. Closed in the default model.
- H+ + 2 NADPH + 2 O2 + pravastatin => 2 H2O + 2 NADP+ + 3'-alpha,5'beta-dihydroxy-pravastatin / 3'-alpha5'beta6'beta-trihydroxy pravastatin in the endoplasmic reticulum. conversion of pravastatin to 3-alpha-5-beta-dihydroxy pravastatin in entercoytes (EC 1.14.13.-), encoded by CYP3A4. PMID 9929499, 1680649, 9804052, 11192473. Closed in the default model.
- 3'-alpha,5'beta-dihydroxy-pravastatin / 3'-alpha5'beta6'beta-trihydroxy pravastatin [endoplasmic reticulum] => 3'-alpha,5'beta-dihydroxy-pravastatin / 3'-alpha5'beta6'beta-trihydroxy pravastatin [cytosol]. 35DHPVSitr, no gene assigned. Closed in the default model.
- 3'-alpha,5'beta-dihydroxy-pravastatin / 3'-alpha5'beta6'beta-trihydroxy pravastatin [cytosol] => 3'-alpha,5'beta-dihydroxy-pravastatin / 3'-alpha5'beta6'beta-trihydroxy pravastatin [extracellular]. 3-alpha-5-beta-dihydroxy pravastatin exit into portal blood, no gene assigned. PMID 11192473. Closed in the default model.
- HCO3- [cytosol] + 3'-alpha,5'beta-dihydroxy-pravastatin / 3'-alpha5'beta6'beta-trihydroxy pravastatin [extracellular] => HCO3- [extracellular] + 3'-alpha,5'beta-dihydroxy-pravastatin / 3'-alpha5'beta6'beta-trihydroxy pravastatin [cytosol]. uptake of 3-alpha-5-beta-dihydroxy pravastatin by hepatocytes, encoded by SLCO1B1 or SLCO2B1. PMID 17177112. Closed in the default model.
- H2O + 3''-hydroxy-lovastatin lactone form => H+ + 3''-hydroxy-lovastatin acid form in the cytosol. conversion of 3-hydroxy-lovastatin lactone to acid form (EC 3.1.1.2), encoded by PON3. PMID 1929403. Closed in the default model.
- ATP [cytosol] + H2O [cytosol] + 3''-hydroxy-lovastatin acid form [cytosol] => ADP [cytosol] + H+ [cytosol] + Pi [cytosol] + 3''-hydroxy-lovastatin acid form [extracellular]. release of 3-hydroxy-lovastatin acid form into bile, no gene assigned. PMID 1929403. Closed in the default model.
- H+ + NADPH + O2 + pravastatin => H2O + NADP+ + 3'-S-hydroxy-pravastatin in the endoplasmic reticulum. oxidation of pravastatin to 3-hydroxy pravastatin in hepatocytes (EC 1.14.13.-, 1.14.13.30), encoded by CYP3A4 or CYP4F2 or CYP4F3. PMID 9929499, 1680649, 9804052, 11192473. Closed in the default model.
- 3'-S-hydroxy-pravastatin [endoplasmic reticulum] => 3'-S-hydroxy-pravastatin [cytosol]. 3HPVSitr, no gene assigned. Closed in the default model.
- pravastatin => 3-alpha-iso-pravastatin in the cytosol. isomerization of pravastatin to 3-alpha-iso-pravastatin in hepatocytes, no gene assigned. PMID 9929499, 1680649, 11192473, 9804052. Closed in the default model.
- H+ + NADPH + O2 + acetaminophen/paracetamol => H2O + NADP+ + 3-hydroxy-acetaminophen in the endoplasmic reticulum. oxidation of acetaminophen to 3-OH-acetaminophen in hepatocytes (EC 1.14.13.-), encoded by CYP2E1 or CYP2A6. PMID 11095574. Closed in the default model.
- ATP [cytosol] + H2O [cytosol] + 4-beta-OH-gliclazide [cytosol] => ADP [cytosol] + H+ [cytosol] + Pi [cytosol] + 4-beta-OH-gliclazide [extracellular]. excretion of 4-beta-OH-gliclazide into bile, no gene assigned. PMID 1794262. Closed in the default model.
- H+ + NADPH + O2 + Gliclazide => H2O + NADP+ + 4-beta-OH-gliclazide in the endoplasmic reticulum. oxidation of gliclazide to 4-beta-OH-gliclazide in hepatocytes, no gene assigned. PMID 18204476, 1794262, 17517049, 8825191, 3984386. Closed in the default model.
- 4-beta-OH-gliclazide [endoplasmic reticulum] => 4-beta-OH-gliclazide [cytosol]. 4BHGLZitr, no gene assigned. Closed in the default model.
- 4-beta-OH-gliclazide [cytosol] => 4-beta-OH-gliclazide [extracellular]. excretion of 4-beta-OH-gliclazide into hepatic vein, no gene assigned. PMID 8825191. Closed in the default model.
- 4-OH-midazolam-glucuronide [cytosol] => 4-OH-midazolam-glucuronide [extracellular]. efflux of 4-OH-midazolam-glucuronide into hepatic vein, no gene assigned. PMID 18256203, 7199324. Closed in the default model.
- UDP-glucuronate + 4-OH-midazolam => H+ + UDP + 4-OH-midazolam-glucuronide in the endoplasmic reticulum. glucuronidation of 4-OH-midazolam in enterocytes, encoded by UGT2B4 or UGT2B7 or UGT1A4. PMID 8689807, 3196361, 8185679, 18256203, 17998299. Closed in the default model.
- 4-OH-midazolam-glucuronide [endoplasmic reticulum] => 4-OH-midazolam-glucuronide [cytosol]. 4HMDGLUCitr, no gene assigned. Closed in the default model.
- H+ + NADPH + O2 + Midazolam => H2O + NADP+ + 4-OH-midazolam in the endoplasmic reticulum. oxidation of midazolam to 4-OH-midazolam in hepatocytes (EC 1.14.13.-, 1.14.14.1), encoded by CYP3A5 or CYP3A4. PMID 8689807, 3196361, 8185679, 18256203, 17635335. Closed in the default model.
- 4-OH-midazolam [endoplasmic reticulum] => 4-OH-midazolam [cytosol]. 4OHMDZitr, no gene assigned. Closed in the default model.
- 4-OH-midazolam [cytosol] => 4-OH-midazolam [extracellular]. efflux of 4-OH-midazolam into hepatic vein, no gene assigned. PMID 18256203, 7199324. Closed in the default model.
- H+ + NADPH + O2 + triol metabolite of pravastatin => 2 H2O + NADP+ + 3-keto-5,6,-dihydroxy-pravastatin in the endoplasmic reticulum. oxidation of triol metabolite to 3-keto-5,6,-dihydroxy-pravastatin in hepatocytes (EC 1.14.13.-), encoded by CYP3A4. PMID 9929499, 1680649, 9804052, 11192474. Closed in the default model.
- 3-keto-5,6,-dihydroxy-pravastatin [endoplasmic reticulum] => 3-keto-5,6,-dihydroxy-pravastatin [cytosol]. 56DHPVSitr, no gene assigned. Closed in the default model.
- ATP [cytosol] + H2O [cytosol] + 3-keto-5,6,-dihydroxy-pravastatin [cytosol] => ADP [cytosol] + H+ [cytosol] + Pi [cytosol] + 3-keto-5,6,-dihydroxy-pravastatin [extracellular]. efflux of 3-keto-5,6,-dihydroxy-pravastatin into bile, encoded by ABCC2 or ABCB11 or ABCG2. PMID 16714062, 17177112. Closed in the default model.
- 3-keto-5,6,-dihydroxy-pravastatin [cytosol] => 3-keto-5,6,-dihydroxy-pravastatin [extracellular]. exit of 3-keto-5,6,-dihydroxy-pravastatin into hepatic vein, no gene assigned. PMID 1680649, 11192473, 9804052, 16714062, 18563955. Closed in the default model.
- UDP-glucuronate + 5-hydroxy-fluvastatin => H+ + UDP + 5-hydroxy-fluvastatin-glucuronide in the endoplasmic reticulum. glucuronidation of 5-hydroxy-fluvastatin, no gene assigned. PMID 8104114. Closed in the default model.
- H+ + NADPH + O2 + fluvastatin => H2O + NADP+ + 5-hydroxy-fluvastatin in the endoplasmic reticulum. oxidation of fluvastatin to 5-hydroxy-fluvastatin in hepatocytes (EC 1.14.13.-, 1.14.14.1), encoded by CYP2D6 or CYP2C9 or CYP2C8 or CYP3A4. PMID 10064574, 11368292, 8104114, 9804052. Closed in the default model.
- UDP-glucuronate + 5-hydroxy-fluvastatin => H+ + UDP + 6-hydroxy-fluvastatin-glucuronide in the endoplasmic reticulum. glucuronidation of 6-hydroxy-fluvastatin, no gene assigned. PMID 8104114. Closed in the default model.
- 5-hydroxy-fluvastatin [endoplasmic reticulum] => 5-hydroxy-fluvastatin [cytosol]. 5OHFVSitr, no gene assigned. Closed in the default model.
- ATP [cytosol] + H2O [cytosol] + 5-hydroxy-fluvastatin [cytosol] => ADP [cytosol] + H+ [cytosol] + Pi [cytosol] + 5-hydroxy-fluvastatin [extracellular]. efflux of 5-hydroxy-fluvastatin into bile for excretion into faeces, no gene assigned. Closed in the default model.
- ATP [cytosol] + H2O [cytosol] + 6-alpha-OH-gliclazide [cytosol] => ADP [cytosol] + H+ [cytosol] + Pi [cytosol] + 6-alpha-OH-gliclazide [extracellular]. excretion of 6-alpha-OH-gliclazide into bile, no gene assigned. PMID 1794262. Closed in the default model.
- H+ + NADPH + O2 + Gliclazide => H2O + NADP+ + 6-alpha-OH-gliclazide in the endoplasmic reticulum. oxidation of gliclazide to 6-alpha-OH-gliclazide in hepatocytes, no gene assigned. PMID 18204476, 1794262, 17517049, 8825191, 3984386. Closed in the default model.
- 6-alpha-OH-gliclazide [endoplasmic reticulum] => 6-alpha-OH-gliclazide [cytosol]. 6AHGLZitr, no gene assigned. Closed in the default model.
- 6-alpha-OH-gliclazide [cytosol] => 6-alpha-OH-gliclazide [extracellular]. excretion of 6-alpha-OH-gliclazide into hepatic vein, no gene assigned. PMID 8825191. Closed in the default model.
- ATP [cytosol] + H2O [cytosol] + 6-beta-OH-gliclazide [cytosol] => ADP [cytosol] + H+ [cytosol] + Pi [cytosol] + 6-beta-OH-gliclazide [extracellular]. excretion of 6-beta-OH-gliclazide into bile, no gene assigned. PMID 1794262. Closed in the default model.
- ATP [cytosol] + H2O [cytosol] + 6-beta-OH-gliclazide-glucuronide [cytosol] => ADP [cytosol] + H+ [cytosol] + Pi [cytosol] + 6-beta-OH-gliclazide-glucuronide [extracellular]. excretion of 6-beta-OH-gliclazide-glucuronide into bile, no gene assigned. PMID 1794262. Closed in the default model.
- UDP-glucuronate + 6-beta-OH-gliclazide => H+ + UDP + 6-beta-OH-gliclazide-glucuronide in the endoplasmic reticulum. glucuronidation of 6-beta-OH-gliclazide-glucuronide in hepatocytes, no gene assigned. PMID 3984386. Closed in the default model.
- 6-beta-OH-gliclazide-glucuronide [endoplasmic reticulum] => 6-beta-OH-gliclazide-glucuronide [cytosol]. 6BHGLZGLCitr, no gene assigned. Closed in the default model.
- 6-beta-OH-gliclazide-glucuronide [cytosol] => 6-beta-OH-gliclazide-glucuronide [extracellular]. excretion of 6-beta-OH-gliclazide-glucuronide into hepatic vein, no gene assigned. PMID 8825191. Closed in the default model.
- H+ + NADPH + O2 + Gliclazide => H2O + NADP+ + 6-beta-OH-gliclazide in the endoplasmic reticulum. oxidation of gliclazide to 6-beta-OH-gliclazide in hepatocytes (EC 1.14.13.-, 1.14.14.1), encoded by CYP2D6 or CYP2C9 or CYP2C8 or CYP2C19. PMID 18204476, 1794262, 17517049, 8825191, 3984386. Closed in the default model.
- 6-beta-OH-gliclazide [endoplasmic reticulum] => 6-beta-OH-gliclazide [cytosol]. 6BHGLZitr, no gene assigned. Closed in the default model.
- 6-beta-OH-gliclazide [cytosol] => 6-beta-OH-gliclazide [extracellular]. excretion of 6-beta-OH-gliclazide into hepatic vein, no gene assigned. PMID 8825191. Closed in the default model.
- ATP [cytosol] + H2O [cytosol] + 6-epipravastatin [cytosol] => ADP [cytosol] + H+ [cytosol] + Pi [cytosol] + 6-epipravastatin [extracellular]. efflux of 6-epipravastatin into bile, encoded by ABCC2 or ABCB11 or ABCG2. PMID 16714062, 17177112. Closed in the default model.
- HCO3- [cytosol] + 6-epipravastatin [extracellular] => HCO3- [extracellular] + 6-epipravastatin [cytosol]. uptake of 6-epi-pravastatin by hepatocytes, encoded by SLCO1B1 or SLCO2B1. PMID 17177112. Closed in the default model.
- 6-epipravastatin [cytosol] => 6-epipravastatin [extracellular]. 6-epi-pravastatin exit into portal blood, no gene assigned. PMID 11192473. Closed in the default model.
- pravastatin => 6-epipravastatin in the cytosol. isomerization of pravastatin to 6-epi-pravastatin in hepatocytes, no gene assigned. PMID 9929499, 1680649, 11192473, 9804052. Closed in the default model.
- H+ + NADPH + O2 + fluvastatin => H2O + NADP+ + 6-hydroxy-fluvastatin in the endoplasmic reticulum. oxidation of fluvastatin to 6-hydroxy-fluvastatin in hepatocytes (EC 1.14.13.-), encoded by CYP2C9. PMID 10064574, 11368292, 8104114, 9804052. Closed in the default model.
- ATP [cytosol] + H2O [cytosol] + 7-alpha-OH-gliclazide [cytosol] => ADP [cytosol] + H+ [cytosol] + Pi [cytosol] + 7-alpha-OH-gliclazide [extracellular]. excretion of 7-alpha-OH-gliclazide into bile, no gene assigned. PMID 1794262. Closed in the default model.
- H+ + NADPH + O2 + Gliclazide => H2O + NADP+ + 7-alpha-OH-gliclazide in the endoplasmic reticulum. oxidation of gliclazide to 7-alpha-OH-gliclazide in hepatocytes, no gene assigned. PMID 18204476, 1794262, 17517049, 8825191, 3984386. Closed in the default model.
- 7-alpha-OH-gliclazide [endoplasmic reticulum] => 7-alpha-OH-gliclazide [cytosol]. 7AHGLZitr, no gene assigned. Closed in the default model.
- 7-alpha-OH-gliclazide [cytosol] => 7-alpha-OH-gliclazide [extracellular]. excretion of 7-alpha-OH-gliclazide into hepatic vein, no gene assigned. PMID 8825191. Closed in the default model.
- ATP [cytosol] + H2O [cytosol] + 7-beta-OH-gliclazide [cytosol] => ADP [cytosol] + H+ [cytosol] + Pi [cytosol] + 7-beta-OH-gliclazide [extracellular]. excretion of 7-beta-OH-gliclazide into bile, no gene assigned. PMID 1794262. Closed in the default model.
- ATP [cytosol] + H2O [cytosol] + 7-beta-OH-gliclazide-glucuronide [cytosol] => ADP [cytosol] + H+ [cytosol] + Pi [cytosol] + 7-beta-OH-gliclazide-glucuronide [extracellular]. excretion of 7-beta-OH-gliclazide-glucuronide into bile, no gene assigned. PMID 1794262. Closed in the default model.
- UDP-glucuronate + 7-beta-OH-gliclazide => H+ + UDP + 7-beta-OH-gliclazide-glucuronide in the endoplasmic reticulum. glucuronidation of 7-beta-OH-gliclazide-glucuronide in hepatocytes, no gene assigned. PMID 3984386. Closed in the default model.
- 7-beta-OH-gliclazide-glucuronide [endoplasmic reticulum] => 7-beta-OH-gliclazide-glucuronide [cytosol]. 7BHGLZGLCitr, no gene assigned. Closed in the default model.
- 7-beta-OH-gliclazide-glucuronide [cytosol] => 7-beta-OH-gliclazide-glucuronide [extracellular]. excretion of 7-beta-OH-gliclazide-glucuronide into hepatic vein, no gene assigned. PMID 8825191. Closed in the default model.
- H+ + NADPH + O2 + Gliclazide => H2O + NADP+ + 7-beta-OH-gliclazide in the endoplasmic reticulum. oxidation of gliclazide to 7-beta-OH-gliclazide in hepatocytes (EC 1.14.13.-, 1.14.14.1), encoded by CYP2C9 or CYP2C8 or CYP2C19. PMID 18204476, 1794262, 17517049, 8825191, 3984386. Closed in the default model.
- 7-beta-OH-gliclazide [endoplasmic reticulum] => 7-beta-OH-gliclazide [cytosol]. 7BHGLZitr, no gene assigned. Closed in the default model.
- 7-beta-OH-gliclazide [cytosol] => 7-beta-OH-gliclazide [extracellular]. excretion of 7-beta-OH-gliclazide into hepatic vein, no gene assigned. PMID 8825191. Closed in the default model.
- ATP [cytosol] + H2O [cytosol] + acetaminophen/paracetamol [cytosol] => ADP [cytosol] + H+ [cytosol] + Pi [cytosol] + acetaminophen/paracetamol [extracellular]. efflux of acetaminophen by P-gp from the enterocytes into lumen (EC 3.6.3.44), encoded by ABCB1. PMID 16930294, 20955690.
- acetaminophen/paracetamol [extracellular] <=> acetaminophen/paracetamol [cytosol]. uptake of acetaminophen by enterocytes, no gene assigned. PMID 8165189, 34689.
- acetaminophen/paracetamol [cytosol] => acetaminophen/paracetamol [endoplasmic reticulum]. ACMPitr, no gene assigned. Closed in the default model.
- UDP-glucuronate + acetaminophen/paracetamol => H+ + UDP + Acetaminophen glucuronide in the endoplasmic reticulum. glucuronidation of acetaminophen in hepatocytes (EC 2.4.1.17), encoded by UGT1A6 or UGT1A9 or UGT1A1. PMID 11714888, 11215692. Closed in the default model.
- Acetaminophen glucuronide [endoplasmic reticulum] => Acetaminophen glucuronide [cytosol]. ACMPGLUitr, no gene assigned. Closed in the default model.
- ATP [cytosol] + H2O [cytosol] + Acetaminophen glucuronide [cytosol] => ADP [cytosol] + H+ [cytosol] + Pi [cytosol] + Acetaminophen glucuronide [extracellular]. efflux of acetaminophen-glucuronide-conjugate from enterocytes into portal blood, encoded by ABCC3. Closed in the default model.
- ATP [cytosol] + H2O [cytosol] + Acetaminophen glucuronide [extracellular] => ADP [cytosol] + H+ [cytosol] + Pi [cytosol] + Acetaminophen glucuronide [cytosol]. uptake of acetaminophen-glucuronide-conjugate by the hepatocytes, encoded by ABCC3. Closed in the default model.
- H+ + NADPH + O2 + acetaminophen/paracetamol => 2 H2O + NADP+ + NAPQI in the endoplasmic reticulum. NAPQIhr, no gene assigned. Closed in the default model.
- 5 H+ + 6 NADPH + O2 + SAM + NAPQI + PAPS => 5 H2O + 6 NADP+ + SAH + thiomethyl-conjugate-acetaminophen + PAP in the endoplasmic reticulum. TMACMPhr, no gene assigned. Closed in the default model.
- PAP [endoplasmic reticulum] => PAP [cytosol]. PAPitr, no gene assigned. Closed in the default model.
- UDP-glucuronate + thiomethyl-conjugate-acetaminophen => H+ + UDP + glucuronide-thiomethyl-acetaminophen conjugate in the endoplasmic reticulum. glucuronidation of thiomethyl-acetaminophen conjugate in hepatocytes, no gene assigned. PMID 1026559. Closed in the default model.
- H+ + NADPH + O2 + thiomethyl-conjugate-acetaminophen => H2O + NADP+ + thiomethyl-sulphoxide-conjugate-acetaminophen in the endoplasmic reticulum. formation of thiomethyl-sulphoxide-conjugate of acetaminophen in hepatocytes, no gene assigned. PMID 11215692. Closed in the default model.
- UDP-glucuronate + thiomethyl-sulphoxide-conjugate-acetaminophen => H+ + UDP + thiomethyl-sulphoxide-acetaminophen-glucuronide in the endoplasmic reticulum. glucuronidation of thiomethyl-sulphoxide-conjugate of acetaminophen in hepatocytes, no gene assigned. PMID 1026559. Closed in the default model.
- thiomethyl-sulphoxide-conjugate-acetaminophen [endoplasmic reticulum] => thiomethyl-sulphoxide-conjugate-acetaminophen [cytosol]. THSACMPitr, no gene assigned. Closed in the default model.
- thiomethyl-conjugate-acetaminophen [endoplasmic reticulum] => thiomethyl-conjugate-acetaminophen [cytosol]. TMACMPitr, no gene assigned. Closed in the default model.
- ATP [cytosol] + H2O [cytosol] + acetaminophen/paracetamol [extracellular] => ADP [cytosol] + H+ [cytosol] + Pi [cytosol] + acetaminophen/paracetamol [cytosol]. uptake of acetaminophen by the hepatocytes, encoded by ABCC3. Closed in the default model.
- acetaminophen-glutathione-conjugate [extracellular] => acetaminophen-glutathione-conjugate [cytosol]. uptake of acetaminophen-glutathione-conjugate into the enterocytes, no gene assigned. PMID 533560. Closed in the default model.
- ATP [cytosol] + H2O [cytosol] + acetaminophen-glutathione-conjugate [cytosol] => ADP [cytosol] + H+ [cytosol] + Pi [cytosol] + acetaminophen-glutathione-conjugate [extracellular]. efflux of acetaminophen-glutathione-conjugate from enterocytes into portal blood, encoded by ABCC3. Closed in the default model.
- ATP [cytosol] + H2O [cytosol] + acetaminophen-glutathione-conjugate [extracellular] => ADP [cytosol] + H+ [cytosol] + Pi [cytosol] + acetaminophen-glutathione-conjugate [cytosol]. uptake of acetaminophen-glutathione-conjugate by the hepatocytes, encoded by ABCC3. Closed in the default model.
- acetaminophen-glutathione-conjugate [cytosol] => acetaminophen-glutathione-conjugate [endoplasmic reticulum]. ACMPGLUTitr, no gene assigned. Closed in the default model.
- acetaminophen-glutathione-conjugate => glutamate + cysteine-conjugate-acetaminophen + glycine in the endoplasmic reticulum. ACMPGLUTTRsc, no gene assigned. Closed in the default model.
- glycine [endoplasmic reticulum] => glycine [cytosol]. GLYitr, no gene assigned. Closed in the default model.
- cysteine-conjugate-acetaminophen [endoplasmic reticulum] => cysteine-conjugate-acetaminophen [cytosol]. CYSACMPitr, no gene assigned. Closed in the default model.
- acetyl-CoA + cysteine-conjugate-acetaminophen => CoA + H+ + acetaminophen-mercapturate-conjugate/N-acetyl-cysteine-acetaminophen in the cytosol. acetylation of cysteine-conjugate-acetaminophen in hepatocytes, no gene assigned. PMID 11215692. Closed in the default model.
- ATP [cytosol] + H2O [cytosol] + acetaminophen-mercapturate-conjugate/N-acetyl-cysteine-acetaminophen [cytosol] => ADP [cytosol] + H+ [cytosol] + Pi [cytosol] + acetaminophen-mercapturate-conjugate/N-acetyl-cysteine-acetaminophen [extracellular]. efflux of acetaminophen-mercapturate-conjugate from enterocytes into portal blood, encoded by ABCC3. Closed in the default model.
- ATP [cytosol] + H2O [cytosol] + acetaminophen-mercapturate-conjugate/N-acetyl-cysteine-acetaminophen [extracellular] => ADP [cytosol] + H+ [cytosol] + Pi [cytosol] + acetaminophen-mercapturate-conjugate/N-acetyl-cysteine-acetaminophen [cytosol]. uptake of acetaminophen-mercapturate-conjugate by the hepatocytes, encoded by ABCC3. Closed in the default model.
- ATP [cytosol] + H2O [cytosol] + cysteine-conjugate-acetaminophen [cytosol] => ADP [cytosol] + H+ [cytosol] + Pi [cytosol] + cysteine-conjugate-acetaminophen [extracellular]. efflux of cysteine-conjugate-acetaminophen into hepatic vein, no gene assigned. PMID 1026559, 11215692. Closed in the default model.
- H+ + NADPH + O2 + AM1 (cyclosporine) => H2O + NADP+ + AM19 (cyclosporine) in the endoplasmic reticulum. alternative pathway for formation of AM19 from AM1 in hepatocytes (EC 1.14.13.-, 1.14.14.1), encoded by CYP3A5 or CYP3A4. PMID 8595701. Closed in the default model.
- AM19 (cyclosporine) [endoplasmic reticulum] => AM19 (cyclosporine) [cytosol]. AM19CSitr, no gene assigned. Closed in the default model.
- ATP [cytosol] + H2O [cytosol] + AM19 (cyclosporine) [cytosol] => ADP [cytosol] + H+ [cytosol] + Pi [cytosol] + AM19 (cyclosporine) [extracellular]. efflux of AM19-cyclosporine into bile, no gene assigned. PMID 8361996, 8595701, 3276417, 1788988. Closed in the default model.
- AM19 (cyclosporine) [cytosol] => AM19 (cyclosporine) [extracellular]. efflux of AM19-cyclosporine into hepatic vein, no gene assigned. PMID 8361996, 8595701, 3276417, 1788988. Closed in the default model.
- H+ + NADPH + O2 + AM9 (cyclosporine) => H2O + NADP+ + AM19 (cyclosporine) in the endoplasmic reticulum. oxidation of AM9 to AM19 (cyclosporine) in hepatocytes, no gene assigned. PMID 8361996, 2568911, 10503812. Closed in the default model.
- H+ + SAH + AM1A (cyclosporine) => SAM + AM1A4N (cyclosporine) in the cytosol. demethylation of AM1A to AM1A4N in hepatocytes, no gene assigned. PMID 8361996, 2568911, 10503812. Closed in the default model.
- ATP [cytosol] + H2O [cytosol] + AM1A4N (cyclosporine) [cytosol] => ADP [cytosol] + H+ [cytosol] + Pi [cytosol] + AM1A4N (cyclosporine) [extracellular]. efflux of AM1A4N-cyclosporine into bile, no gene assigned. PMID 1788988, 8361996, 8595701, 3276417. Closed in the default model.
- O2 + AM1c (cyclosporine) => H+ + H2O + AM1Ac (cyclosporine) in the endoplasmic reticulum. oxidation of AM1c to AM1Ac in hepatocytes (alternative mechanism), no gene assigned. PMID 8595701, 8361996. Closed in the default model.
- NADPH + O2 + AM1AL (cyclosporine) => H2O + NADP+ + AM1A (cyclosporine) in the endoplasmic reticulum. formation of AM1A-cyclosporine in hepatocytes, no gene assigned. PMID 8361996, 2568911, 10503812. Closed in the default model.
- AM1A (cyclosporine) [endoplasmic reticulum] => AM1A (cyclosporine) [cytosol]. AM1ACSitr, no gene assigned. Closed in the default model.
- ATP [cytosol] + H2O [cytosol] + AM1A (cyclosporine) [cytosol] => ADP [cytosol] + H+ [cytosol] + Pi [cytosol] + AM1A (cyclosporine) [extracellular]. efflux of AM1A-cyclosporine into bile, no gene assigned. PMID 8361996, 8595701, 3276417, 1788988. Closed in the default model.
- AM1A (cyclosporine) [cytosol] => AM1A (cyclosporine) [extracellular]. efflux of AM1A (cyclosporine) into portal blood, no gene assigned. PMID 8849485, 1389941, 8361996, 8595701. Closed in the default model.
- NADP+ + AM1 (cyclosporine) => H+ + NADPH + AM1AL (cyclosporine) in the cytosol. formation of AM1AL-cyclosporine in hepatocytes, no gene assigned. PMID 8361996, 2568911, 10503812. Closed in the default model.
- ATP [cytosol] + H2O [cytosol] + AM1AL (cyclosporine) [cytosol] => ADP [cytosol] + H+ [cytosol] + Pi [cytosol] + AM1AL (cyclosporine) [extracellular]. efflux of AM1AL-cyclosporine into bile, no gene assigned. PMID 1788988, 8361996, 8595701, 3276417. Closed in the default model.
- AM1AL (cyclosporine) [cytosol] => AM1AL (cyclosporine) [extracellular]. efflux of AM1AL (cyclosporine) into portal blood, no gene assigned. PMID 8849485, 1389941, 8361996, 8595701. Closed in the default model.
- AM1AL (cyclosporine) [cytosol] => AM1AL (cyclosporine) [endoplasmic reticulum]. AM1ALCSitr, no gene assigned. Closed in the default model.
- H+ + SAH + AM1c9 (cyclosporine) => SAM + AM1c4N9 (cyclosporine) in the cytosol. demethylation of AM1c9 to AM1c4N9 in hepatocytes (alternative mechanism), no gene assigned. PMID 8595701, 8361996. Closed in the default model.
- ATP [cytosol] + H2O [cytosol] + AM1c4N9 (cyclosporine) [cytosol] => ADP [cytosol] + H+ [cytosol] + Pi [cytosol] + AM1c4N9 (cyclosporine) [extracellular]. efflux of AM1c4N9-cyclosporine into bile, no gene assigned. PMID 1788988, 8361996, 8595701, 3276417. Closed in the default model.
- H+ + NADPH + O2 + AM1c (cyclosporine) => H2O + NADP+ + AM1c9 (cyclosporine) in the endoplasmic reticulum. oxidation of AM1c to AM1c9 in hepatocytes (alternative mechanism), no gene assigned. PMID 8595701, 8361996. Closed in the default model.
- AM1c9 (cyclosporine) [endoplasmic reticulum] => AM1c9 (cyclosporine) [cytosol]. AM1C9CSitr, no gene assigned. Closed in the default model.
- ATP [cytosol] + H2O [cytosol] + AM1c9 (cyclosporine) [cytosol] => ADP [cytosol] + H+ [cytosol] + Pi [cytosol] + AM1c9 (cyclosporine) [extracellular]. efflux of AM1c9-cyclosporine into bile, no gene assigned. PMID 8361996, 8595701, 3276417, 1788988. Closed in the default model.
- AM1c9 (cyclosporine) [cytosol] => AM1c9 (cyclosporine) [extracellular]. efflux of AM1c9-cyclosporine into hepatic vein, no gene assigned. PMID 8361996, 8595701, 3276417, 1788988. Closed in the default model.
- H+ + NADPH + O2 + cyclosporine => H2O + NADP+ + AM1c (cyclosporine) in the endoplasmic reticulum. oxidation of cyclosporine to AM1c in hepatocytes, no gene assigned. PMID 8361996, 2568911, 10503812. Closed in the default model.
- UDP-glucuronate + AM1c (cyclosporine) => H+ + UDP + AM1c-glucuronide (cyclosporine) in the endoplasmic reticulum. glucuronidation of AM1c in hepatocytes, no gene assigned. PMID 8361996. Closed in the default model.
- AM1c (cyclosporine) [endoplasmic reticulum] => AM1c (cyclosporine) [cytosol]. AM1CCSitr, no gene assigned. Closed in the default model.
- ATP [cytosol] + H2O [cytosol] + AM1c (cyclosporine) [cytosol] => ADP [cytosol] + H+ [cytosol] + Pi [cytosol] + AM1c (cyclosporine) [extracellular]. efflux of AM1c-cyclosporine into bile, no gene assigned. PMID 8361996, 8595701, 3276417, 1788988. Closed in the default model.
- AM1c (cyclosporine) [cytosol] => AM1c (cyclosporine) [extracellular]. efflux of AM1c-cyclosporine into hepatic vein, no gene assigned. PMID 8361996, 8595701, 3276417, 1788988. Closed in the default model.
- H+ + NADPH + O2 + cyclosporine => H2O + NADP+ + AM1 (cyclosporine) in the endoplasmic reticulum. oxidation of cyclosporine to AM1 in hepatocytes (EC 1.14.13.-, 1.14.14.1), encoded by CYP3A5 or CYP3A4. PMID 8361996, 2568911, 10503812. Closed in the default model.
- AM1 (cyclosporine) [endoplasmic reticulum] => AM1 (cyclosporine) [cytosol]. AM1CSAitr, no gene assigned. Closed in the default model.
- AM1 (cyclosporine) [cytosol] => AM1 (cyclosporine) [extracellular]. efflux of AM1 (cyclosporine) into portal blood, no gene assigned. PMID 8849485, 1389941, 8361996, 8595701. Closed in the default model.
- ATP [cytosol] + H2O [cytosol] + AM1 (cyclosporine) [cytosol] => ADP [cytosol] + H+ [cytosol] + Pi [cytosol] + AM1 (cyclosporine) [extracellular]. efflux of AM1-cyclosporine into bile, no gene assigned. PMID 8361996, 8595701, 3276417, 1788988. Closed in the default model.
- H+ + SAH + AM9 (cyclosporine) => SAM + AM4N9 (cyclosporine) in the cytosol. demethylation of AM9 to AM4N9 in hepatocytes, no gene assigned. PMID 8361996, 2568911, 10503812. Closed in the default model.
- AM4N9 (cyclosporine) [cytosol] => AM4N9 (cyclosporine) [extracellular]. efflux of AM4N9-cyclosporine into hepatic vein, no gene assigned. PMID 8361996, 8595701, 3276417, 1788988. Closed in the default model.
- ATP [cytosol] + H2O [cytosol] + AM4N9 (cyclosporine) [cytosol] => ADP [cytosol] + H+ [cytosol] + Pi [cytosol] + AM4N9 (cyclosporine) [extracellular]. efflux of AM4N9-cyclosporine into bile, no gene assigned. PMID 8361996, 8595701, 3276417, 1788988. Closed in the default model.
- H+ + NADPH + O2 + AM4N (cyclosporine) => H2O + NADP+ + AM4N9 (cyclosporine) in the endoplasmic reticulum. oxidation of AM4N to AM4N9 in hepatocytes, no gene assigned. PMID 8361996, 2568911, 10503812. Closed in the default model.
- AM4N9 (cyclosporine) [endoplasmic reticulum] => AM4N9 (cyclosporine) [cytosol]. AM4N9CSitr, no gene assigned. Closed in the default model.